One subsystem of Lactobacillus pentosus strain SLC13 (Tjmoutinho/Lactobacillus), a genome-scale metabolic model of Lactiplantibacillus pentosus: 16 reactions and 28 genes.
The model file names no subsystems; reactions are grouped by the subsystem or pathway that their identifiers have in BiGG, VMH, KEGG or MetaCyc, so a group may be only a fragment of its pathway.

- NAD + beta-D-Glucose <=> NADH + H+ + Gluconolactone in the cytosol. beta-D-Glucose:NAD+ 1-oxoreductase (EC 1.1.1.118, 1.1.1.47), encoded by 1589_._15_._peg_._2228 or 1589_._15_._peg_._2228.
- NADP + beta-D-Glucose <=> NADPH + H+ + Gluconolactone in the cytosol. beta-D-Glucose:NADP+ 1-oxoreductase (EC 1.1.1.119, 1.1.1.47), encoded by 1589_._15_._peg_._2228 or 1589_._15_._peg_._2228.
- ATP + D-Ribose <=> ADP + H+ + ribose-5-phosphate in the cytosol. ATP:D-ribose 5-phosphotransferase (EC 2.7.1.15), encoded by 1589_._15_._peg_._1765 or 1589_._15_._peg_._3003.
- ATP + ribose-5-phosphate <=> AMP + H+ + PRPP in the cytosol. ATP:D-ribose-5-phosphate diphosphotransferase (EC 2.7.6.1), encoded by 1589_._15_._peg_._1285 or 1589_._15_._peg_._3085.
- Glyceraldehyde3-phosphate + Sedoheptulose7-phosphate <=> ribose-5-phosphate + D-Xylulose5-phosphate in the cytosol. Sedoheptulose-7-phosphate:D-glyceraldehyde-3-phosphate glycolaldehyde transferase (EC 2.2.1.1), encoded by (1589_._15_._peg_._2275 or 1589_._15_._peg_._725) or 1589_._15_._peg_._2431 or 1589_._15_._peg_._2430.
- Ribose 1-phosphate <=> ribose-5-phosphate in the cytosol. D-Ribose 1,5-phosphomutase (EC 5.4.2.2, 5.4.2.7), encoded by 1589_._15_._peg_._1672 or 1589_._15_._peg_._1713.
- D-Ribulose5-phosphate <=> D-Xylulose5-phosphate in the cytosol. D-Ribulose-5-phosphate 3-epimerase (EC 5.1.3.1), encoded by (1589_._15_._peg_._1793 or 1589_._15_._peg_._214 or 1589_._15_._peg_._3437 or 1589_._15_._peg_._3438) or (1589_._15_._peg_._600 or 1589_._15_._peg_._617).
- Phosphate + D-Xylulose5-phosphate => H2O + Glyceraldehyde3-phosphate + Acetylphosphate in the cytosol. D-Xylulose 5-phosphate D-glyceraldehyde-3-phosphate-lyase (adding phosphate; acetyl-phosphate-forming) (EC 4.1.2.22, 4.1.2.9), encoded by 1589_._15_._peg_._1794 or 1589_._15_._peg_._2697.
- 2-Keto-3-deoxy-6-phosphogluconate <=> Pyruvate + Glyceraldehyde3-phosphate in the cytosol. 2-dehydro-3-deoxy-D-gluconate-6-phosphate D-glyceraldehyde-3-phosphate-lyase (EC 4.1.2.-, 4.1.2.14), encoded by (1589_._15_._peg_._1804 or 1589_._15_._peg_._2132) and (1589_._15_._peg_._1804 or 1589_._15_._peg_._2132).
- Glyceraldehyde3-phosphate + Sedoheptulose7-phosphate <=> D-fructose-6-phosphate + D-Erythrose4-phosphate in the cytosol. sedoheptulose-7-phosphate:D-glyceraldehyde-3-phosphate glyceronetransferase (EC 2.2.1.2), encoded by 1589_._15_._peg_._1873.
- ATP + 2-keto-3-deoxygluconate <=> ADP + H+ + 2-Keto-3-deoxy-6-phosphogluconate in the cytosol. ATP:2-dehydro-3-deoxy-D-gluconate 6-phosphotransferase (EC 2.7.1.178, 2.7.1.45), encoded by 1589_._15_._peg_._1628.
- ADP + H+ + deoxyribose-5-phosphate <=> ATP + Thyminose in the cytosol. Deoxyribokinase (EC 2.7.1.15), encoded by 1589_._15_._peg_._1765 or 1589_._15_._peg_._3003.
- ATP + GLCN <=> ADP + H+ + 6-Phospho-D-gluconate in the cytosol. ATP:D-Gluconate 6-phosphotransferase (EC 2.7.1.12), encoded by 1589_._15_._peg_._556 or 1589_._15_._peg_._556.
- NADP + 6-Phospho-D-gluconate => NADPH + CO2 + D-Ribulose5-phosphate in the cytosol. 6-Phospho-D-gluconate:NADP+ 2-oxidoreductase (decarboxylating) (EC 1.1.1.351, 1.1.1.44), encoded by 1589_._15_._peg_._292 or 1589_._15_._peg_._555.
- NADP + beta-D-Glucose 6-phosphate <=> NADPH + H+ + 6-phospho-D-glucono-1-5-lactone in the cytosol. beta-D-Glucose-6-phosphate:NADP+ 1-oxoreductase (EC 1.1.1.49), encoded by 1589_._15_._peg_._2677.
- H2O + 6-phospho-D-glucono-1-5-lactone => H+ + 6-Phospho-D-gluconate in the cytosol. 6-Phospho-D-glucono-1,5-lactone lactonohydrolase (EC 3.1.1.31), encoded by 1589_._15_._peg_._3037.

Genes: 1589_._15_._peg_._2228, 1589_._15_._peg_._1804, 1589_._15_._peg_._2132, 1589_._15_._peg_._1765, 1589_._15_._peg_._3003, 1589_._15_._peg_._1628, 1589_._15_._peg_._1793, 1589_._15_._peg_._214, 1589_._15_._peg_._3437, 1589_._15_._peg_._3438, 1589_._15_._peg_._600, 1589_._15_._peg_._617, 1589_._15_._peg_._3037, 1589_._15_._peg_._1873, 1589_._15_._peg_._1285, 1589_._15_._peg_._3085, 1589_._15_._peg_._292, 1589_._15_._peg_._555, 1589_._15_._peg_._1794, 1589_._15_._peg_._2697, 1589_._15_._peg_._2275, 1589_._15_._peg_._725, 1589_._15_._peg_._2431, 1589_._15_._peg_._2430, 1589_._15_._peg_._556, 1589_._15_._peg_._2677, 1589_._15_._peg_._1672, 1589_._15_._peg_._1713

Subsystem: Pentose phosphate pathway